One subsystem of Path2Models BMID000000142466, a genome-scale metabolic model of Staphylococcus aureus (strain 04-02981): 64 reactions and 45 genes.
The model assigns no subsystems; reactions are grouped by the KEGG pathway of their KEGG reaction, so a group may be only a fragment of its pathway. Arrows are two-way because the pipeline did not curate directions.

1. ATP:UMP phosphotransferase, EC 2.7.4.14, 2.7.4.22, 2.7.4.25, 2.7.4.4
   UDP + ADP <=> ATP + UMP(2-)  (intracellular)
   Genes: SA2981_1216 or SA2981_1434

2. UMP:diphosphate phospho-alpha-D-ribosyltransferase, EC 2.4.2.9
   uracil + 5-phosphoribosyl diphosphate <=> diphosphate(3-) + UMP(2-)  (intracellular)
   Genes: SA2981_1156 or SA2981_2052

3. Orotidine-5'-phosphate:diphosphate phospho-alpha-D-ribosyl-transferase, EC 2.4.2.10
   orotate + 5-phosphoribosyl diphosphate <=> diphosphate(3-) + orotidine 5'-phosphate(3-)  (intracellular)
   Genes: SA2981_1163

4. orotidine-5'-phosphate carboxy-lyase (UMP-forming), EC 4.1.1.23
   H(+) + orotidine 5'-phosphate(3-) <=> CO(2) + UMP(2-)  (intracellular)
   Genes: SA2981_1162

5. ATP:uridine 5'-phosphotransferase, EC 2.7.1.48
   H(+) + ADP + UMP(2-) <=> uridine + ATP  (intracellular)
   Genes: SA2981_1569

6. UTP:uridine 5'-phosphotransferase, EC 2.7.1.48
   2 H(+) + UDP + UMP(2-) <=> UTP (3-) + uridine  (intracellular)
   Genes: SA2981_1569

7. GTP:uridine 5'-phosphotransferase, EC 2.7.1.48
   H(+) + uridine + GTP <=> H(+) + GDP(2-) + UMP(2-)  (intracellular)
   Genes: SA2981_1569

8. GTP:cytidine 5'-phosphotransferase, EC 2.7.1.-, 2.7.1.48
   H(+) + cytidine + GTP <=> H(+) + GDP(2-) + CMP  (intracellular)
   Genes: SA2981_1569

9. ITP:uridine 5'-phosphotransferase, EC 2.7.1.48
   2 H(+) + UMP(2-) + IDP <=> uridine + ITP(3-)  (intracellular)
   Genes: SA2981_1569

10. ITP:cytidine 5'-phosphotransferase, EC 2.7.1.48
   2 H(+) + CMP + IDP <=> cytidine + ITP(3-)  (intracellular)
   Genes: SA2981_1569

11. ATP:cytidine 5'-phosphotransferase, EC 2.7.1.-, 2.7.1.48, 2.7.1.76
   H(+) + CMP + ADP <=> ATP + cytidine  (intracellular)
   Genes: SA2981_1569

12. UTP:cytidine 5'-phosphotransferase, EC 2.7.1.48
   2 H(+) + UDP + CMP <=> UTP (3-) + cytidine  (intracellular)
   Genes: SA2981_1569

13. dATP:cytidine 5'-phosphotransferase, EC 2.7.1.48
   H(+) + CMP + dADP <=> dATP + cytidine  (intracellular)
   Genes: SA2981_1569

14. dGTP:cytidine 5'-phosphotransferase, EC 2.7.1.48
   2 H(+) + CMP + dGDP <=> cytidine + dGTP(3-)  (intracellular)
   Genes: SA2981_1569

15. dTTP:cytidine 5'-phosphotransferase, EC 2.7.1.48
   2 H(+) + dTDP + CMP <=> cytidine + dTTP(3-)  (intracellular)
   Genes: SA2981_1569

16. dCTP:cytidine 5'-phosphotransferase, EC 2.7.1.48
   2 H(+) + CMP + dCDP <=> cytidine + dCTP(3-)  (intracellular)
   Genes: SA2981_1569

17. dUTP:cytidine 5'-phosphotransferase, EC 2.7.1.48
   2 H(+) + CMP + dUDP <=> cytidine + dUTP(3-)  (intracellular)
   Genes: SA2981_1569

18. Cytidine aminohydrolase, EC 3.5.4.5
   H(+) + H2O + cytidine <=> NH4(+) + uridine  (intracellular)
   Genes: SA2981_1526

19. UTP:ammonia ligase (ADP-forming), EC 6.3.4.2
   2 H(+) + CTP(3-) + ADP + phosphate <=> UTP (3-) + NH4(+) + ATP  (intracellular)
   Genes: SA2981_2067

20. dCMP aminohydrolase, EC 3.5.4.12, 3.5.4.14
   H(+) + H2O + dCMP(2-) <=> NH4(+) + dUMP  (intracellular)
   Genes: SA2981_1547

21. dUTP nucleotidohydrolase, EC 3.6.1.19, 3.6.1.23
   H2O + dUTP(3-) <=> H(+) + diphosphate(3-) + dUMP  (intracellular)
   Genes: SA2981_0834 or SA2981_1107

22. ATP:dUMP phosphotransferase, EC 2.7.4.14, 2.7.4.22, 2.7.4.25, 2.7.4.4, 2.7.4.9, 2.7.4.-
   dUDP + ADP <=> dUMP + ATP  (intracellular)
   Genes: SA2981_0457

23. ATP:deoxyuridine 5'-phosphotransferase, EC 2.7.1.21, 2.7.1.76
   H(+) + dUMP + ADP <=> ATP + 2'-deoxyuridine  (intracellular)
   Genes: SA2981_2059

24. Deoxycytidine aminohydrolase, EC 3.5.4.14, 3.5.4.5
   H(+) + H2O + 2'-deoxycytidine <=> NH4(+) + 2'-deoxyuridine  (intracellular)
   Genes: SA2981_1526

25. deoxyuridine:orthophosphate 2-deoxy-D-ribosyltransferase, EC 2.4.2.1, 2.4.2.2, 2.4.2.23, 2.4.2.4
   2'-deoxyuridine + phosphate <=> uracil + 2-deoxy-alpha-D-ribose 1-phosphate(2-)  (intracellular)
   Genes: SA2981_0137 or SA2981_2078

26. uracil hydro-lyase (adding D-ribose 5-phosphate;pseudouridine-5'-phosphate-forming), EC 3.2.-.-, 4.2.1.70
   H2O + pseudouridine 5'-phosphate(2-) <=> uracil + D-ribose 5-phosphate  (intracellular)
   Genes: SA2981_0311

27. 5,10-Methylenetetrahydrofolate:dUMP C-methyltransferase, EC 2.1.1.45
   (6R)-5,10-methylenetetrahydrofolate + dUMP <=> dTMP + dihydrofolate(2-)  (intracellular)
   Genes: SA2981_1381

28. ATP:dTMP phosphotransferase, EC 2.7.4.12, 2.7.4.9
   dTDP + ADP <=> dTMP + ATP  (intracellular)
   Genes: SA2981_0457

29. ATP:thymidine 5'-phosphotransferase, EC 2.7.1.21
   H(+) + dTMP + ADP <=> ATP + thymidine  (intracellular)
   Genes: SA2981_2059

30. UTP:RNA uridylyltransferase, EC 2.7.7.48, 2.7.7.52, 2.7.7.6
   diphosphate(3-) + A 3'-phosphopolynucleotide <=> UTP (3-) + A 3'-phosphopolynucleotide  (intracellular)
   Genes: SA2981_0519 or SA2981_0520 or SA2981_1168 or SA2981_2068 or SA2981_2162

31. polyribonucleotide:phosphate uridylyltransferase, EC 2.7.7.8
   UDP + A 3'-phosphopolynucleotide <=> A 3'-phosphopolynucleotide + phosphate  (intracellular)
   Genes: SA2981_1232

32. CTP:RNA cytidylyltransferase (DNA-directed), EC 2.7.7.48, 2.7.7.6
   A 3'-phosphopolynucleotide + CTP(3-) <=> diphosphate(3-) + A 3'-phosphopolynucleotide  (intracellular)
   Genes: SA2981_0519 or SA2981_0520 or SA2981_1168 or SA2981_2068 or SA2981_2162

33. polyribonucleotide:phosphate cytidylyltransferase, EC 2.7.7.8
   CDP + A 3'-phosphopolynucleotide <=> A 3'-phosphopolynucleotide + phosphate  (intracellular)
   Genes: SA2981_1232

34. Deoxycytidine triphosphate:DNA deoxynucleotidyltransferase (DNA-directed), EC 2.7.7.7
   diphosphate(3-) + DNA <=> dCTP(3-) + DNA  (intracellular)
   Genes: SA2981_0002 or SA2981_0453 or SA2981_0459 or SA2981_1222 or SA2981_1545 or SA2981_1649 or SA2981_1661 or SA2981_1850

35. dCTP:uridine 5'-phosphotransferase, EC 2.7.1.48
   2 H(+) + dCDP + UMP(2-) <=> uridine + dCTP(3-)  (intracellular)
   Genes: SA2981_1569

36. 2'-Deoxyuridine 5'-triphosphate:oxydized-thioredoxin 2'-oxidoreductase, EC 1.17.4.2
   thioredoxin + CTP(3-) <=> thioredoxin disulfide + H2O + dCTP(3-)  (intracellular)
   Genes: SA2981_2555

37. ATP:dCDP phosphotransferase, EC 2.7.4.6
   H(+) + ATP + dCDP <=> dCTP(3-) + ADP  (intracellular)
   Genes: SA2981_1425

38. 2'-Deoxyuridine 5'-diphosphate:oxidized-thioredoxin 2'-oxidoreductase, EC 1.17.4.1
   thioredoxin + UDP <=> thioredoxin disulfide + H2O + dUDP  (intracellular)
   Genes: SA2981_0709 or SA2981_0710

39. dUTP:uridine 5'-phosphotransferase, EC 2.7.1.48
   2 H(+) + dUDP + UMP(2-) <=> uridine + dUTP(3-)  (intracellular)
   Genes: SA2981_1569

40. 2'-Deoxyuridine 5'-triphosphate:oxydized-thioredoxin 2'-oxidoreductase, EC 1.17.4.2
   thioredoxin disulfide + H2O + dUTP(3-) <=> UTP (3-) + thioredoxin  (intracellular)
   Genes: SA2981_2555

41. NADPH:oxidized-thioredoxin oxidoreductase, EC 1.6.4.5, 1.8.1.9
   H(+) + thioredoxin disulfide + NADPH <=> thioredoxin + NADP(+)  (intracellular)
   Genes: SA2981_0742 or SA2981_2311

42. 2'-Deoxycytidine diphosphate:oxidized-thioredoxin 2'-oxidoreductase, EC 1.17.4.1
   thioredoxin + CDP <=> thioredoxin disulfide + H2O + dCDP  (intracellular)
   Genes: SA2981_0709 or SA2981_0710

43. ATP:dCMP phosphotransferase, EC 2.7.4.14, 2.7.4.25, 2.7.4.-
   dCDP + ADP <=> dCMP(2-) + ATP  (intracellular)
   Genes: SA2981_1434

44. ATP:deoxycitidine 5'-phosphotransferase, EC 2.7.1.145, 2.7.1.21, 2.7.1.74, 2.7.1.76
   H(+) + dCMP(2-) + ADP <=> ATP + 2'-deoxycytidine  (intracellular)
   Genes: SA2981_0533

45. dCDP nucleotidohydrolase, EC 3.6.1.12, 3.6.1.15, 3.6.1.19, 3.6.1.6, 3.6.1.9
   H2O + dCDP <=> H(+) + dCMP(2-) + phosphate  (intracellular)
   Genes: SA2981_1434

46. ATP:UDP phosphotransferase, EC 2.7.4.6
   H(+) + UDP + ATP <=> UTP (3-) + ADP  (intracellular)
   Genes: SA2981_1425

47. UTP:L-glutamine amido-ligase (ADP-forming), EC 6.3.4.2
   2 H(+) + CTP(3-) + ADP + L-glutamate + phosphate <=> UTP (3-) + H2O + ATP + L-glutamine zwitterion  (intracellular)
   Genes: SA2981_2067

48. hydrogen-carbonate:L-glutamine amido-ligase (ADP-forming, carbamate-phosphorylating), EC 6.3.5.5
   H2O + 2 ATP + L-glutamine zwitterion + bicarbonate <=> 2 H(+) + carbamoyl phosphate(2-) + 2 ADP + L-glutamate + phosphate  (intracellular)
   Genes: SA2981_1160 or SA2981_1161

49. carbamoyl-phosphate:L-aspartate carbamoyltransferase, EC 2.1.3.2
   H(+) + N-carbamoyl-L-aspartate(2-) + phosphate <=> carbamoyl phosphate(2-) + L-aspartate(1-)  (intracellular)
   Genes: SA2981_1158

50. Uridine triphosphate pyrophosphohydrolase, EC 3.1.3.31, 3.1.4.1, 3.6.1.19, 3.6.1.23, 3.6.1.8, 3.6.1.9
   H(+) + diphosphate(3-) + UMP(2-) <=> UTP (3-) + H2O  (intracellular)
   Genes: SA2981_1107

51. ATP:dUDP phosphotransferase, EC 2.7.4.6
   H(+) + ATP + dUDP <=> dUTP(3-) + ADP  (intracellular)
   Genes: SA2981_1425

52. dATP:uridine 5'-phosphotransferase, EC 2.7.1.48
   H(+) + dADP + UMP(2-) <=> dATP + uridine  (intracellular)
   Genes: SA2981_1569

53. dGTP:uridine 5'-phosphotransferase, EC 2.7.1.48
   2 H(+) + dGDP + UMP(2-) <=> uridine + dGTP(3-)  (intracellular)
   Genes: SA2981_1569

54. dTTP:uridine 5'-phosphotransferase, EC 2.7.1.48
   2 H(+) + dTDP + UMP(2-) <=> uridine + dTTP(3-)  (intracellular)
   Genes: SA2981_1569

55. deoxythymidine triphosphate:DNA deoxynucleotidyltransferase (DNA-directed), EC 2.7.7.7
   diphosphate(3-) + DNA <=> dTTP(3-) + DNA  (intracellular)
   Genes: SA2981_0002 or SA2981_0453 or SA2981_0459 or SA2981_1222 or SA2981_1545 or SA2981_1649 or SA2981_1661 or SA2981_1850

56. ATP:dTDP phosphotransferase, EC 2.7.4.6
   H(+) + dTDP + ATP <=> dTTP(3-) + ADP  (intracellular)
   Genes: SA2981_1425

57. Cytidine:orthophosphate alpha-D-ribosyltransferase, EC 2.4.2.2
   cytidine + phosphate <=> alpha-D-ribose 1-phosphate(2-) + cytosine  (intracellular)
   Genes: SA2981_2076

58. Cytidine ribohydrolase, EC 3.2.2.1, 3.2.2.3, 3.2.2.8
   H2O + cytidine <=> beta-D-ribose + cytosine  (intracellular)
   Genes: SA2981_2076

59. (S)-dihydroorotate:fumarate oxidoreductase, EC 1.3.98.1
   orotate + succinate(2-) <=> (S)-dihydroorotate + fumarate(2-)  (intracellular)
   Genes: SA2981_2527

60. (S)-dihydroorotate amidohydrolase, EC 3.5.2.3
   H2O + (S)-dihydroorotate <=> H(+) + N-carbamoyl-L-aspartate(2-)  (intracellular)
   Genes: SA2981_1159

61. (S)-dihydroorotate:quinone oxidoreductase, EC 1.3.5.2
   orotate + a quinol <=> a quinone + (S)-dihydroorotate  (intracellular)
   Genes: SA2981_2527

62. (S)-dihydroorotate:NAD+ oxidoreductase, EC 1.3.1.14, 1.3.3.2, 1.3.99.11
   H(+) + NADH(2-) + orotate <=> (S)-dihydroorotate + NAD(+)  (intracellular)
   Genes: SA2981_2527

63. ATP:CDP phosphotransferase, EC 2.7.4.3, 2.7.4.6
   H(+) + CDP + ATP <=> CTP(3-) + ADP  (intracellular)
   Genes: SA2981_1425

64. ATP:CMP phosphotransferase, EC 2.7.4.14, 2.7.4.25, 2.7.4.3
   CDP + ADP <=> ATP + CMP  (intracellular)
   Genes: SA2981_1434

Subsystem: Pyrimidine metabolism